Glutathione metabolism in Cutibacterium acnes HL087PA2
Subsystem of AGORA2 Cutibacterium acnes HL087PA2, a genome-scale metabolic model of Cutibacterium acnes HL087PA2, version 2.01. It holds 5 reactions and 9 genes.

- L-cysteinylglycine + H2O -> L-cysteine + Glycine in the cytosol. Alanyl Aminopeptidase (Cys-Gly) (EC 3.4.11.1, 3.4.11.2, 3.4.11.23, 3.4.13.-, 3.4.13.18), encoded by (HMPREF9580_RS10590 or HMPREF9580_RS08175) or HMPREF9580_RS08025 or (HMPREF9580_RS09235 or HMPREF9580_RS09240) or (HMPREF9580_RS09240 or HMPREF9580_RS09235) or WP_002515519.1.
- ATP + L-cysteine + L-glutamate -> ADP + gamma-L-Glutamyl-L-cysteine + H+ + phosphate in the cytosol. Gamma-Glutamylcysteine Synthetase (EC 6.3.2.2), no gene assigned.
- ATP + gamma-L-Glutamyl-L-cysteine + Glycine -> ADP + Reduced glutathione + H+ + phosphate in the cytosol. Glutathione Synthetase (EC 6.3.2.3), no gene assigned.
- L-cysteinylglycine + L-glutamate -> Reduced glutathione + H2O in the cytosol. Gamma-glutamyltransferase (EC 2.3.2.2), no gene assigned.
- N1,N8-Bis(glutathionyl)spermidine + Hydroperoxide <-> H2O + ROH + Trypanothione disulfide in the cytosol. trypanothione:hydroperoxide oxidoreductase, encoded by WP_002516758.1 or WP_002514430.1 or WP_002515818.1.